Glutathione metabolism in Enterococcus faecium LCT EF128
Subsystem of AGORA2 Enterococcus faecium LCT EF128, a genome-scale metabolic model of Enterococcus faecium LCT EF128, version 2.01. It holds 8 reactions and 11 genes.

reaction | equation | compartment | EC | gene rule | PMID
Alanyl Aminopeptidase (Cys-Gly) | L-cysteinylglycine + H2O -> L-cysteine + Glycine | cytosol | 3.4.11.1, 3.4.11.2, 3.4.11.23, 3.4.13.-, 3.4.13.18 | Y7G_RS0109060 or Y7G_RS0109300 or Y7G_RS0110010 | -
Gamma-Glutamylcysteine Synthetase | ATP + L-cysteine + L-glutamate -> ADP + gamma-L-Glutamyl-L-cysteine + H+ + phosphate | cytosol | 6.3.2.2 | Y7G_RS0100750 | -
Glutathione Synthetase | ATP + gamma-L-Glutamyl-L-cysteine + Glycine -> ADP + Reduced glutathione + H+ + phosphate | cytosol | 6.3.2.3 | Y7G_RS0100750 | -
glutathione:NADP+ oxidoreductase (CoA-acylating) | CoA + Reduced glutathione + NADP+ <-> CoA-glutathione + NADPH | cytosol | - | Y7G_RS0101880 or Y7G_RS0103290 or E6A31_RS01620 [WP_002294648.1] | -
Glutathione: 15-HPETE oxidoreductase | 15(S)-HPETE(1-) + 2 Reduced glutathione <-> Oxidized glutathione + H2O + (15S)-15-Hydroxy-5,8,11-cis-13-trans-eicosatetraenoate | cytosol | - | E6A31_RS02015 [WP_002289440.1] | -
glutathione disulfide reductase | 2 Reduced glutathione + NADP+ <-> Oxidized glutathione + H+ + NADPH | cytosol | 1.8.1.7 | Y7G_RS0112175 or WP_002330220.1 | -
Glutathione Peroxidase | 2 Reduced glutathione + Hydrogen peroxide -> Oxidized glutathione + 2 H2O | cytosol | 1.11.1.9 | E6A31_RS02015 [WP_002289440.1] or E6A31_RS02015 [WP_002289440.1] | -
trypanothione:hydroperoxide oxidoreductase | N1,N8-Bis(glutathionyl)spermidine + Hydroperoxide <-> H2O + ROH + Trypanothione disulfide | cytosol | - | ahpC [WP_002288178.1] | -